Glutamicibacter_sp_S15_bc15_testmultiplegenomes (TheMEMOLab/SalmonMicrobialGenomeAtlas_SMGA), a genome-scale metabolic model of an organism or community that the file does not name: subsystems with one or two reactions

- dTTP + D-Glucose 1-phosphate + proton => dTDP-glucose(2-) + Diphosphate in the cytosol. Glucose-1-Phosphate Thymidylyltransferase (EC 2.7.7.24), encoded by Glutamicibacter_sp._S15_bc15__testmultiplegenomes.RAST.CDS.2102.
- dTDP-glucose(2-) => dTDP-4-dehydro-6-deoxy-alpha-D-glucose(2-) + Water in the cytosol. DTDPglucose 4, 6-Dehydratase (EC 4.2.1.46), encoded by Glutamicibacter_sp._S15_bc15__testmultiplegenomes.RAST.CDS.2103.
Subsystem: Nucleotide sugar metabolism

- GTP + Water => 7,8-dihydroneopterin 3-triphosphate(4-) + Formate + proton in the cytosol. GTP Cyclohydrolase I (EC 3.5.4.16), encoded by Glutamicibacter_sp._S15_bc15__testmultiplegenomes.RAST.CDS.592.
- 4a-hydroxytetrahydrobiopterin => 6,7-dihydrobiopterin + Water in the cytosol. Tetrahydrobiopterin-4A-Carbinolamine Dehydratase, encoded by Glutamicibacter_sp._S15_bc15__testmultiplegenomes.RAST.CDS.22.
Subsystem: Tetrahydrobiopterin metabolism

- Carbon dioxide + Water <=> proton + Bicarbonate in the cytosol. Carboxylic Acid Dissociation, encoded by Glutamicibacter_sp._S15_bc15__testmultiplegenomes.RAST.CDS.277 or Glutamicibacter_sp._S15_bc15__testmultiplegenomes.RAST.CDS.1299.
Subsystem: Miscellaneous

- Mercury + Nicotinamide adenine dinucleotide phosphate <=> proton + Hg2+ + Nicotinamide adenine dinucleotide phosphate - reduced in the cytosol. Hg:NADP+ oxidoreductase, encoded by Glutamicibacter_sp._S15_bc15__testmultiplegenomes.RAST.CDS.811 or Glutamicibacter_sp._S15_bc15__testmultiplegenomes.RAST.CDS.810.
Subsystem: Inorganic ion metabolism

- 3-Hydroxy-3-(4-methylpent-3-en-1-yl)glutaryl-CoA <=> 7-Methyl-3-oxo-6-octenoyl-CoA + Acetate in the cytosol. 3-hydroxy-3-(4-methylpent-3-en-1-yl)glutaryl-CoA acetate-lyase, encoded by Glutamicibacter_sp._S15_bc15__testmultiplegenomes.RAST.CDS.282.
Subsystem: Geraniol degradation

- Water + Isochorismate => 2,3-Dihydro-2,3-dihydroxybenzoate + Pyruvate in the cytosol. isochorismatase (EC 3.3.2.1), encoded by Glutamicibacter_sp._S15_bc15__testmultiplegenomes.RAST.CDS.1407.
Subsystem: Biosynthesis of siderophore group nonribosomal peptides

- Isopentenyl diphosphate <=> Dimethylallyl diphosphate in the cytosol. Isopentenyl-Diphosphate D-Isomerase (EC 5.3.3.2), encoded by Glutamicibacter_sp._S15_bc15__testmultiplegenomes.RAST.CDS.2092.
Subsystem: Squalene and cholesterol synthesis

- Nicotinamide adenine dinucleotide - reduced + 2 Nitric oxide + 2 O2 => proton + Nicotinamide adenine dinucleotide + 2 Nitrate in the cytosol. nitric oxide dioxygenase (EC 1.14.12.17), encoded by Glutamicibacter_sp._S15_bc15__testmultiplegenomes.RAST.CDS.1031.
- Nicotinamide adenine dinucleotide phosphate - reduced + 2 Nitric oxide + 2 O2 => proton + Nicotinamide adenine dinucleotide phosphate + 2 Nitrate in the cytosol. nitric oxide dioxygenase (EC 1.14.12.17), encoded by Glutamicibacter_sp._S15_bc15__testmultiplegenomes.RAST.CDS.1031.
Subsystem: Nitrogen metabolism

- Water + Diphosphate => proton + 2 hydrogenphosphate in the cytosol. Inorganic Diphosphatase (EC 3.6.1.1), encoded by Glutamicibacter_sp._S15_bc15__testmultiplegenomes.RAST.CDS.585.
Subsystem: Oxidative phosphorylation

- ATP + Lipoate <=> lipoyl-AMP(1-) + Diphosphate in the cytosol. RE1944 (EC 2.7.7.63, 6.3.1.20), encoded by Glutamicibacter_sp._S15_bc15__testmultiplegenomes.RAST.CDS.2339 or Glutamicibacter_sp._S15_bc15__testmultiplegenomes.RAST.CDS.2612.
Subsystem: Lipoate metabolism

- ATP + Water + selenomethionine => hydrogenphosphate + Diphosphate + Se-Adenosylselenomethionine in the cytosol. Selenomethionine Adenosyltransferase (EC 2.5.1.6), encoded by Glutamicibacter_sp._S15_bc15__testmultiplegenomes.RAST.CDS.2469 or Glutamicibacter_sp._S15_bc15__testmultiplegenomes.RAST.CDS.2470 or Glutamicibacter_sp._S15_bc15__testmultiplegenomes.RAST.CDS.2471.
Subsystem: Selenoamino acid metabolism

- Water + Sucrose => D-Fructose + D-glucose in the cytosol. sucrose hydrolyzing enzyme (EC 2.4.1.10, 2.4.1.4, 2.4.1.9), encoded by Glutamicibacter_sp._S15_bc15__testmultiplegenomes.RAST.CDS.3178.
Subsystem: Plant polysaccharide degradation

- Water + Peptide-L-methionine + Oxidized thioredoxin <=> Peptide-L-methionine (R)-S-oxide + Reduced thioredoxin in the cytosol. Peptide-methionine thioredoxin-disulfide S-oxidoreductase, encoded by Glutamicibacter_sp._S15_bc15__testmultiplegenomes.RAST.CDS.2864.
Subsystem: Others